Lysine degradation - Pseudomonas protegens Cab57
KEGG pathway ppro00310
Organism: Pseudomonas protegens Cab57 (Prokaryotes > Bacteria > other Gammaproteobacteria > Pseudomonas)
Derived from the reference map by orthology, which does not show that the pathway is active here.
Class: Metabolism > Amino acid metabolism

## Lysine degradation, bacteria, L-lysine => glutarate => succinate/acetyl-CoA (module M00957, complete in this genome)
1) L-Lysine => 5-Aminopentanamide. L-Lysine + Oxygen <=> 5-Aminopentanamide + CO2 + H2O (R00449, EC 1.13.12.2). Catalysed by lysine 2-monooxygenase: PPC_5615.
2) 5-Aminopentanamide => 5-Aminopentanoate. 5-Aminopentanamide + H2O <=> 5-Aminopentanoate + Ammonia (R02273, EC 3.5.1.30). Catalysed by 5-aminopentanamidase: PPC_5616.
3) 5-Aminopentanoate <=> 5-Oxopentanoate. 5-Aminopentanoate + 2-Oxoglutarate <=> 5-Oxopentanoate + L-Glutamate (R02274, EC 2.6.1.48). Catalysed by 4-aminobutyrate aminotransferase / (S)-3-amino-2-methylpropionate transaminase / 5-aminovalerate transaminase: PPC_4893; 5-aminovalerate/4-aminobutyrate aminotransferase: PPC_0194.
4) 5-Oxopentanoate <=> Glutarate. 5-Oxopentanoate + NAD+ + H2O <=> Glutarate + NADH + H+ (R02401, EC 1.2.1.20). Catalysed by succinate-semialdehyde dehydrogenase / glutarate-semialdehyde dehydrogenase: PPC_0193.
5) Glutarate + 2-Oxoglutarate => (S)-2-Hydroxyglutarate + Succinate. Reaction R12216. No gene is listed for this step.
6) (S)-2-Hydroxyglutarate => 2-Oxoglutarate. (S)-2-Hydroxyglutarate + Quinone <=> 2-Oxoglutarate + Hydroquinone (R12217, EC 1.1.5.13). Catalysed by (S)-2-hydroxyglutarate dehydrogenase: PPC_2466.
7) From the product of step 4: Glutarate => Glutaryl-CoA. Glutarate + Succinyl-CoA <=> Glutaryl-CoA + Succinate (R13035, EC 2.8.3.-). Catalysed by glutaryl-CoA transferase: PPC_0124.
8) Glutaryl-CoA => Crotonoyl-CoA. Glutaryl-CoA + Electron-transferring flavoprotein <=> Crotonoyl-CoA + Reduced electron-transferring flavoprotein + CO2 (R02488, EC 1.3.8.6). Catalysed by glutaryl-CoA dehydrogenase: gcdH (PPC_0123).
9) Crotonoyl-CoA => (S)-3-Hydroxybutanoyl-CoA. (S)-3-Hydroxybutanoyl-CoA <=> Crotonoyl-CoA + H2O (R03026, EC 4.2.1.17). Catalysed by enoyl-CoA hydratase: PPC_3092; 3-hydroxyacyl-CoA dehydrogenase / enoyl-CoA hydratase / 3-hydroxybutyryl-CoA epimerase: PPC_1884; 3-hydroxyacyl-CoA dehydrogenase / enoyl-CoA hydratase / 3-hydroxybutyryl-CoA epimerase / enoyl-CoA isomerase: fadB (PPC_2011).
10) (S)-3-Hydroxybutanoyl-CoA <=> Acetoacetyl-CoA. (S)-3-Hydroxybutanoyl-CoA + NAD+ <=> Acetoacetyl-CoA + NADH + H+ (R01975, EC 1.1.1.35). Catalysed by 3-hydroxyacyl-CoA dehydrogenase / enoyl-CoA hydratase / 3-hydroxybutyryl-CoA epimerase: PPC_1884; 3-hydroxyacyl-CoA dehydrogenase / enoyl-CoA hydratase / 3-hydroxybutyryl-CoA epimerase / enoyl-CoA isomerase: fadB.
11) Acetoacetyl-CoA => Acetyl-CoA. 2 Acetyl-CoA <=> CoA + Acetoacetyl-CoA (R00238, EC 2.3.1.9). Catalysed by acetyl-CoA C-acetyltransferase: PPC_0721, PPC_1531, PPC_1883, PPC_2364, PPC_2973, PPC_3094, PPC_3625, PPC_3784, PPC_5260.

## Lysine degradation, bacteria, L-lysine => D-lysine => succinate (module M00960, partly present)
1) L-Lysine <=> D-Lysine (R00460, EC 5.1.1.10). Catalysed by amino-acid racemase: PPC_2876.
2) D-Lysine <=> 6-Amino-2-oxohexanoate (R13034). Catalysed by D-lysine oxidase: PPC_2235.
3) 6-Amino-2-oxohexanoate => Delta1-Piperideine-2-carboxylate. 6-Amino-2-oxohexanoate <=> Delta1-Piperideine-2-carboxylate + H2O (R04175). Non-enzymatic.
4) Delta1-Piperideine-2-carboxylate => L-Pipecolate. Reaction R02203. No gene is listed for this step.
5) L-Pipecolate => (S)-2,3,4,5-Tetrahydropyridine-2-carboxylate. (S)-2,3,4,5-Tetrahydropyridine-2-carboxylate <=> L-Pipecolate (R08414). Catalysed by L-pipecolate oxidase: PPC_0609.
6) (S)-2,3,4,5-Tetrahydropyridine-2-carboxylate => L-2-Aminoadipate 6-semialdehyde. Reaction R02317. No gene is listed for this step.
7) L-2-Aminoadipate 6-semialdehyde <=> L-2-Aminoadipate (R13037). Catalysed by L-aminoadipate-semialdehyde dehydrogenase: PPC_0608.
8) L-2-Aminoadipate <=> 2-Oxoadipate. L-2-Aminoadipate + 2-Oxoglutarate <=> 2-Oxoadipate + L-Glutamate (R01939, EC 2.6.1.39). Catalysed by 2-aminoadipate transaminase: PPC_5009.
9) 2-Oxoadipate => (R)-2-Hydroxyglutarate. 2-Oxoadipate + Oxygen <=> (R)-2-Hydroxyglutarate + CO2 (R13011, EC 1.13.11.93). Catalysed by 2-oxoadipate dioxygenase/decarboxylase: PPC_2274.
10) (R)-2-Hydroxyglutarate => 2-Oxoglutarate. Reaction R13036. No gene is listed for this step.
11) 2-Oxoglutarate => Succinate. Reaction R12216. No gene is listed for this step.

## Further reactions
- [Dihydrolipoyllysine-residue succinyltransferase] S-glutaryldihydrolipoyllysine => Glutaryl-CoA. Glutaryl-CoA + Enzyme N6-(dihydrolipoyl)lysine <=> CoA + [Dihydrolipoyllysine-residue succinyltransferase] S-glutaryldihydrolipoyllysine (R02571, EC 2.3.1.61). Catalysed by 2-oxoglutarate dehydrogenase E2 component (dihydrolipoamide succinyltransferase): PPC_1773.
- Enzyme N6-(dihydrolipoyl)lysine => Enzyme N6-(lipoyl)lysine. Enzyme N6-(dihydrolipoyl)lysine + NAD+ <=> Enzyme N6-(lipoyl)lysine + NADH + H+ (R07618, EC 1.8.1.4). Catalysed by dihydrolipoyl dehydrogenase: lpdA_2 (PPC_0281), lpdA_1 (PPC_1774), PPC_2575.
- 4-Trimethylammoniobutanal => 4-Trimethylammoniobutanoate. 4-Trimethylammoniobutanal + NAD+ + H2O <=> 4-Trimethylammoniobutanoate + NADH + H+ (R03283, EC 1.2.1.3). Catalysed by aldehyde dehydrogenase (NAD+): PPC_0846, xylC (PPC_3618), PPC_3788.
- 4-Trimethylammoniobutanoate => Carnitine. 4-Trimethylammoniobutanoate + 2-Oxoglutarate + Oxygen <=> Carnitine + Succinate + CO2 (R02397, EC 1.14.11.1). Catalysed by gamma-butyrobetaine dioxygenase: PPC_5702.

## Modules complete in this genome
- Lysine degradation, bacteria, L-lysine => glutarate => succinate/acetyl-CoA (M00957)
